# Phospholipid Biosynthesis CL(16:1(9Z)/18:1(11Z)/18:1(11Z)/20:0) (PW762079)

Organism: Escherichia coli
Category: Metabolic

## Summary
Phospholipids are membrane components in E. coli. The major phospholipids of E. coli are phosphatidylethanolamine, phosphatidylglycerol and cardiolipin. All phospholipids contain sn-glycerol-3-phosphate esterified with fatty acids at the sn-1 and sn-2 positions. The reaction starts from a glycerone phosphate (dihydroxyacetone phosphate) produced in glycolysis. The glycerone phosphate is transformed to a sn-glycerol 3-phosphate (glycerol 3 phosphate) by NADPH driven glycerol-3-phosphate dehydrogenase. Sn-glycerol 3-phosphate is transformed to a 1-acyl-sn-glycerol 3-phosphate(1-oleyl-2-lyso-phosphatidate , 1-palmitoylglycerol 3-phosphate , 1-stearoyl-sn-glycerol 3-phosphate). This can be achieve by a sn-glycerol-3-phosphate 1-0-acyltransferase that interacts either with a long-chain acyl-CoA or with an acyl-[acp]. The 1-acyl-sn-glycerol 3-phosphate is transformed into a 1,2-diacyl-sn-glycerol 3-phosphate through a 1-acylglycerol-3-phosphate O-acyltransferase. This compound is then converted into a CPD-diacylglycerol through a CTP (phosphatidate cytididyltransferase. CPD-diacylglycerol can be transformed either to a L-1-phosphatidylserine or a L-1-phosphatidylglycerol-phosphate through a phosphatidylserine synthase or a phosphatidylglycerophosphate synthase respectively. The L-1-phosphatidylserine transforms into L-1-phosphatidylethanolamine through a phosphatidylserine decarboxylase, o the other hand L-1-phosphatidylglycerol-phosphate gets transformed into a L-1-phosphatidyl-glycerol through a phosphatidylglycerophosphatase. These 2 products combines produce a cardiolipin and a ethanolamine. The L-1 phosphatidyl-glycerol can also interact with cardiolipin synthase resulting in a glycerol and a cardiolipin.

## References
PMID 26443744